# Atrazine degradation - Enterobacter sp. E20
KEGG pathway enx00791
Organism: Enterobacter sp. E20 (Prokaryotes > Bacteria > Enterobacteria > Enterobacter)
The steps and any description are KEGG's general ones. This genome's genes are matched to them by orthology.
Only part of this genome's gene assignments is listed here.
Class: Metabolism > Xenobiotics biodegradation and metabolism

Reactions:
* Urea => CO2. Urea + H2O <=> CO2 + 2 Ammonia (R00131, EC 3.5.1.5). Catalysed by urease subunit alpha: ureC (NI40_019040); urease subunit beta: ureB (NI40_019035); urease subunit gamma: ureA (NI40_019030).
* Urea => HCO3-. Urea + 2 H2O <=> HCO3- + 2 Ammonia (R13420, EC 3.5.1.5). Catalysed by urease subunit alpha: ureC; urease subunit beta: ureB; urease subunit gamma: ureA.
